Generated by homology with MetaCyc database (JunGeng/Microbiota-D3): S-adenosyl-L-methionine cycle I
Organism: an organism or community that the file does not name
3 reactions and 3 genes.

1. S-adenosylhomocysteine nucleosidase (ADENOSYLHOMOCYSTEINE-NUCLEOSIDASE-RXN), EC 3.2.2.9
   S-adenosyl-L-homocysteine + H2O → adenine + S-ribosyl-L-homocysteine  (system)
   Genes: WP_012738330.1

2. S-ribosylhomocysteine lyase (RIBOSYLHOMOCYSTEINASE-RXN), EC 4.4.1.21
   S-ribosyl-L-homocysteine → autoinducer 2 + L-homocysteine  (system)
   Genes: WP_012740057.1

3. cobalamin-independent homocysteine transmethylase;cobalamin-independent methionine synthase;5-methyltetrahydropteroyltriglutamate:homocysteine S-methyltransferase;homocysteine methyltransferase (HOMOCYSMET-RXN), EC 2.1.1.14
   5-methyltetrahydropteroyl tri-L-glutamate + L-homocysteine ⇌ tetrahydropteroyl tri-L-glutamate + L-methionine  (system)
   Genes: WP_041687996.1